Cysteine and methionine metabolism in Corynebacterium kutscheri
Subsystem of KBase model GCF_000980835.1, a genome-scale metabolic model of Corynebacterium kutscheri. It holds 6 reactions and 6 genes.
The model file names no subsystems; reactions are grouped by the subsystem or pathway that their identifiers have in BiGG, VMH, KEGG or MetaCyc, so a group may be only a fragment of its pathway.

reaction | equation | compartment | EC | gene rule | PMID
rxn00423_c0: acetyl-CoA:L-serine O-acetyltransferase | Acetyl-CoA + L-Serine => CoA + O-Acetyl-L-serine | cytosol | 2.3.1.30 | UL82_RS02850 | -
rxn00649_c0: O3-acetyl-L-serine:hydrogen-sulfide 2-amino-2-carboxyethyltransferase | H2S + O-Acetyl-L-serine => Acetate + L-Cysteine | cytosol | 2.5.1.47, 2.5.1.65 | UL82_RS02855 | -
rxn00141_c0: S-Adenosyl-L-homocysteine hydrolase | H2O + S-Adenosyl-homocysteine <=> Homocysteine + Adenosine | cytosol | 3.3.1.1 | UL82_RS02325 | -
rxn00693_c0: 5-Methyltetrahydrofolate:L-homocysteine S-methyltransferase | Homocysteine + 5-Methyltetrahydrofolate <=> L-Methionine + Tetrahydrofolate | cytosol | 2.1.1.13 | UL82_RS05110 | -
rxn00126_c0: ATP:L-methionine S-adenosyltransferase | H2O + ATP + L-Methionine => Phosphate + PPi + S-Adenosyl-L-methionine + H+ | cytosol | 2.5.1.6 | UL82_RS05485 | -
rxn06077_c0: L-methionine:oxidized-thioredoxin S-oxidoreductase | H2O + L-Methionine + trdox <=> L-Methionine S-oxide + trdrd | cytosol | 1.8.4.13, 1.8.4.14 | UL82_RS09885 | -